A KEGG organism pathway
Organism: Pseudomonas aeruginosa PA1R (Prokaryotes > Bacteria > other Gammaproteobacteria > Pseudomonas)
The steps and any description are KEGG's general ones. This genome's genes are matched to them by orthology.

[Reaction sequence 1 (genes listed for only part of it)]
Step 1: Acetyl-CoA + Oxaloacetate <=> Citrate. Citrate + CoA <=> Acetyl-CoA + H2O + Oxaloacetate (R00351, EC 2.3.3.1, 2.3.3.5). Catalysed by citrate synthase: PA1R_gp5161; 2-methylcitrate synthase: PA1R_gp4289.
Step 2: Citrate <=> cis-Aconitate. Citrate <=> cis-Aconitate + H2O (R01325, EC 4.2.1.3). Catalysed by aconitate hydratase 2 / 2-methylisocitrate dehydratase: PA1R_gp5404; aconitate hydratase A / 2-methylisocitrate dehydratase: PA1R_gp5143.
Step 3: cis-Aconitate <=> Isocitrate. Isocitrate <=> cis-Aconitate + H2O (R01900, EC 4.2.1.3). Catalysed by aconitate hydratase 2 / 2-methylisocitrate dehydratase: PA1R_gp5404; aconitate hydratase A / 2-methylisocitrate dehydratase: PA1R_gp5143.
Step 4: Isocitrate => Glyoxylate. Isocitrate <=> Succinate + Glyoxylate (R00479, EC 4.1.3.1). Catalysed by isocitrate/methylisocitrate lyase: PA1R_gp0435.
Step 5: Acetyl-CoA + Glyoxylate <=> (S)-Malate. (S)-Malate + CoA <=> Acetyl-CoA + H2O + Glyoxylate (R00472, EC 2.3.3.9). Catalysed by malate synthase: PA1R_gp3992.
Step 6: (S)-Malate <=> Oxaloacetate. Reaction R00342. No gene is listed for this step.

[Further reactions]
  Acetyl-CoA => Acetoacetyl-CoA. 2 Acetyl-CoA <=> CoA + Acetoacetyl-CoA (R00238, EC 2.3.1.9). Catalysed by acetyl-CoA C-acetyltransferase: PA1R_gp0348, PA1R_gp1816, PA1R_gp2702, PA1R_gp5314.
  (R)-3-Hydroxybutanoyl-CoA => Crotonoyl-CoA. (R)-3-Hydroxybutanoyl-CoA <=> Crotonoyl-CoA + H2O (R03027, EC 4.2.1.55). Catalysed by 3-hydroxybutyryl-CoA dehydratase: PA1R_gp1138.
  2-Phosphoglycolate => Glycolate. 2-Phosphoglycolate + H2O <=> Glycolate + Orthophosphate (R01334, EC 3.1.3.18). Catalysed by phosphoglycolate phosphatase: PA1R_gp0806, PA1R_gp3579, PA1R_gp4119.
  Glycolate + Oxygen <=> Glyoxylate + Hydrogen peroxide (R00475, EC 1.1.3.15). Catalysed by glycolate dehydrogenase FAD-linked subunit: PA1R_gp3285; glycolate dehydrogenase FAD-binding subunit: PA1R_gp3284; glycolate dehydrogenase iron-sulfur subunit: PA1R_gp3283.
  Hydrogen peroxide => Oxygen. 2 Hydrogen peroxide <=> Oxygen + 2 H2O (R00009, EC 1.11.1.6). Catalysed by catalase: PA1R_gp2127, PA1R_gp2519, PA1R_gp5625.
  Glyoxylate + L-Glutamate => 2-Oxoglutarate + Glycine. Glycine + 2-Oxoglutarate <=> Glyoxylate + L-Glutamate (R00372, EC 2.6.1.-). Catalysed by 2-aminoadipate transaminase: PA1R_gp5235.
  Glyoxylate => Glycine. L-Alanine + Glyoxylate <=> Pyruvate + Glycine (R00369, EC 2.6.1.-). Catalysed by 2-aminoadipate transaminase: PA1R_gp5235.
  Glycine => L-Serine. 5,10-Methylenetetrahydrofolate + Glycine + H2O <=> Tetrahydrofolate + L-Serine (R00945, EC 2.1.2.1). Catalysed by glycine hydroxymethyltransferase: PA1R_gp0246, PA1R_gp2508, PA1R_gp3347.
  Hydroxypyruvate => D-Glycerate. D-Glycerate + NAD+ <=> Hydroxypyruvate + NADH + H+ (R01388, EC 1.1.1.29, 1.1.1.81). Catalysed by glycerate dehydrogenase: PA1R_gp2533; glyoxylate/hydroxypyruvate/2-ketogluconate reductase: PA1R_gp1787.
  Hydroxypyruvate => D-Glycerate. D-Glycerate + NADP+ <=> Hydroxypyruvate + NADPH + H+ (R01392, EC 1.1.1.79, 1.1.1.81). Catalysed by glyoxylate/hydroxypyruvate/2-ketogluconate reductase: PA1R_gp1787.
  Glycine => Ammonia. Glycine + Tetrahydrofolate + NAD+ <=> 5,10-Methylenetetrahydrofolate + Ammonia + CO2 + NADH + H+ (R01221, EC 1.4.1.27). Catalysed by glycine cleavage system P protein (glycine dehydrogenase): PA1R_gp0247, PA1R_gp3146; dihydrolipoyl dehydrogenase: PA1R_gp0051, PA1R_gp2750, PA1R_gp5168; glycine cleavage system T protein (aminomethyltransferase): PA1R_gp0244, PA1R_gp3148; glycine cleavage system H protein: PA1R_gp0248, PA1R_gp2713, PA1R_gp3147.
  Glyoxylate => 2-Hydroxy-3-oxopropanoate. 2 Glyoxylate <=> 2-Hydroxy-3-oxopropanoate + CO2 (R00013, EC 4.1.1.47). Catalysed by tartronate-semialdehyde synthase: PA1R_gp5084.
  Formate <=> CO2. Formate + NAD+ <=> H+ + CO2 + NADH (R00519, EC 1.17.1.9). Catalysed by formate dehydrogenase major subunit: PA1R_gp2732; formate dehydrogenase iron-sulfur subunit: PA1R_gp2731; formate dehydrogenase subunit gamma: PA1R_gp2730.
  Glycolate <=> Glyoxylate. Glycolate + NADP+ <=> Glyoxylate + NADPH + H+ (R00465, EC 1.1.1.79). Catalysed by glyoxylate/hydroxypyruvate/2-ketogluconate reductase: PA1R_gp1787.
  Glycolate => Glyoxylate. Glycolate + Acceptor <=> Glyoxylate + Reduced acceptor (R00476, EC 1.1.99.14). Catalysed by glycolate dehydrogenase FAD-linked subunit: PA1R_gp3285; glycolate dehydrogenase FAD-binding subunit: PA1R_gp3284; glycolate dehydrogenase iron-sulfur subunit: PA1R_gp3283.
  Glycolate <=> Glyoxylate. Glycolate + NAD+ <=> Glyoxylate + NADH + H+ (R00717, EC 1.1.1.29). Catalysed by glycerate dehydrogenase: PA1R_gp2533.
  L-Glutamate => L-Glutamine. ATP + L-Glutamate + Ammonia <=> ADP + Orthophosphate + L-Glutamine (R00253, EC 6.3.1.2). Catalysed by glutamine synthetase: PA1R_gp1194, PA1R_gp3046, PA1R_gp3442, PA1R_gp3456, PA1R_gp3804, PA1R_gp3806, PA1R_gp5147.
  Hydroxypyruvate <=> 2-Hydroxy-3-oxopropanoate (R01394, EC 5.3.1.22). Catalysed by hydroxypyruvate isomerase: PA1R_gp5083.
  D-Glycerate <=> 2-Hydroxy-3-oxopropanoate. D-Glycerate + NAD+ <=> 2-Hydroxy-3-oxopropanoate + NADH + H+ (R01745, EC 1.1.1.60). Catalysed by 2-hydroxy-3-oxopropionate reductase: PA1R_gp5082.
  D-Glycerate <=> 2-Hydroxy-3-oxopropanoate. D-Glycerate + NADP+ <=> 2-Hydroxy-3-oxopropanoate + NADPH + H+ (R01747, EC 1.1.1.60). Catalysed by 2-hydroxy-3-oxopropionate reductase: PA1R_gp5082.
  D-Glycerate => 2-Phospho-D-glycerate. D-Glycerate + ATP <=> 2-Phospho-D-glycerate + ADP (R08572, EC 2.7.1.165). Catalysed by glycerate 2-kinase: PA1R_gp4651; glycerate 2-kinase: PA1R_gp5081.
  Acetate => Acetyl-CoA. ATP + Acetate + CoA <=> AMP + Diphosphate + Acetyl-CoA (R00235, EC 6.2.1.1). Catalysed by acetyl-CoA synthetase: PA1R_gp0350, PA1R_gp2649, PA1R_gp4410.
  4-Hydroxy-2-oxoglutarate <=> Pyruvate + Glyoxylate (R00470, EC 4.1.3.42). Catalysed by 2-dehydro-3-deoxyphosphogluconate aldolase / (4S)-4-hydroxy-2-oxoglutarate aldolase: PA1R_gp0970, PA1R_gp1012.
  N-Formylderivatives => Formate. N-Formyl-L-glutamate + H2O <=> Formate + L-Glutamate (R00525, EC 3.5.1.68). Catalysed by N-formylglutamate deformylase: PA1R_gp3018.
  N-Formylderivatives => Formate. 10-Formyltetrahydrofolate + H2O <=> Formate + Tetrahydrofolate (R00944, EC 3.5.1.10). Catalysed by formyltetrahydrofolate deformylase: PA1R_gp2213, PA1R_gp3353.

The pathway described above: Glyoxylate and dicarboxylate metabolism - Pseudomonas aeruginosa PA1R
KEGG pathway paer00630
Class: Metabolism > Carbohydrate metabolism

[Modules complete in this genome]
  Glycine cleavage system (M00621)
